Cardiolipin Biosynthesis CL(16:1(9Z)/22:5(4Z,7Z,10Z,13Z,16Z)/22:5(7Z,10Z,13Z,16Z,19Z)/22:5(4Z,7Z,10Z,13Z,16Z)) (SMP0093315, PW094336)

Organism: Rattus norvegicus
Category: Metabolic

Description:
Cardiolipin (CL) is an important component of the inner mitochondrial membrane where it constitutes about 20% of the total lipid composition. It is essential for the optimal function of numerous enzymes that are involved in mitochondrial energy metabolism (Wikipedia). Cardiolipin biosynthesis occurs mainly in the mitochondria, but there also exists an alternative synthesis route for CDP-diacylglycerol that takes place in the endoplasmic reticulum. This second route may supplement this pathway. All membrane-localized enzymes are coloured dark green in the image. First, dihydroxyacetone phosphate (or glycerone phosphate) from glycolysis is used by the cytosolic enzyme glycerol-3-phosphate dehydrogenase [NAD(+)] to synthesize sn-glycerol 3-phosphate. Second, the mitochondrial outer membrane enzyme glycerol-3-phosphate acyltransferase esterifies an acyl-group to the sn-1 position of sn-glycerol 3-phosphate to form 1-acyl-sn-glycerol 3-phosphate (lysophosphatidic acid or LPA). Third, the enzyme 1-acyl-sn-glycerol-3-phosphate acyltransferase converts LPA into phosphatidic acid (PA or 1,2-diacyl-sn-glycerol 3-phosphate) by esterifying an acyl-group to the sn-2 position of the glycerol backbone. PA is then transferred to the inner mitochondrial membrane to continue cardiolipin synthesis. Fourth, magnesium-dependent phosphatidate cytidylyltransferase catalyzes the conversion of PA into CDP-diacylglycerol. Fifth, CDP-diacylglycerol--glycerol-3-phosphate 3-phosphatidyltransferase synthesizes phosphatidylglycerophosphate (PGP). Sixth, phosphatidylglycerophosphatase and protein-tyrosine phosphatase dephosphorylates PGP to form phosphatidylglycerol (PG). Last, cardiolipin synthase catalyzes the synthesis of cardiolipin by transferring a phosphatidyl group from a second CDP-diacylglycerol to PG. It requires a divalent metal cation cofactor.

Reactions:
1. NADH + Dihydroxyacetone phosphate + Hydrogen Ion => NAD + Glycerol 3-phosphate; enzyme: Glycerol-3-phosphate dehydrogenase [NAD(+)], cytoplasmic (Gpd1l)
2. Palmitoleyl-CoA + Glycerol 3-phosphate => Coenzyme A + LPA(16:1(9Z)/0:0); enzyme: Glycerol-3-phosphate acyltransferase 2, mitochondrial (Gpat2)
3. Osbondoyl-CoA + LPA(16:1(9Z)/0:0) => Coenzyme A + PA(16:1(9Z)/22:5(4Z,7Z,10Z,13Z,16Z)); enzyme: 1-acylglycerol-3-phosphate O-acyltransferase 1
4. Transport: PA(16:1(9Z)/22:5(4Z,7Z,10Z,13Z,16Z)) [Mitochondrial Outer Membrane] => PA(16:1(9Z)/22:5(4Z,7Z,10Z,13Z,16Z)) [Mitochondrial Inner Membrane]
5. PA(16:1(9Z)/22:5(4Z,7Z,10Z,13Z,16Z)) + Cytidine triphosphate => Pyrophosphate + CDP-DG(16:1(9Z)/22:5(4Z,7Z,10Z,13Z,16Z)); enzyme: Phosphatidate cytidylyltransferase (Cds2); EC 2.7.7.41
6. Glycerol 3-phosphate + CDP-DG(16:1(9Z)/22:5(4Z,7Z,10Z,13Z,16Z)) => Cytidine monophosphate + PGP(16:1(9Z)/22:5(4Z,7Z,10Z,13Z,16Z)); enzyme: CDP-diacylglycerol--glycerol-3-phosphate 3-phosphatidyltransferase (Pgs1); EC 2.7.8.5
7. PGP(16:1(9Z)/22:5(4Z,7Z,10Z,13Z,16Z)) + Water => PG(16:1(9Z)/22:5(4Z,7Z,10Z,13Z,16Z)) + Phosphate; enzyme: Phosphatidylglycerophosphatase and protein-tyrosine phosphatase 1 (Ptpmt1)
8. CDP-DG(22:5(7Z,10Z,13Z,16Z,19Z)/22:5(4Z,7Z,10Z,13Z,16Z)) + PG(16:1(9Z)/22:5(4Z,7Z,10Z,13Z,16Z)) => Cytidine monophosphate + CL(16:1(9Z)/22:5(4Z,7Z,10Z,13Z,16Z)/22:5(7Z,10Z,13Z,16Z,19Z)/22:5(4Z,7Z,10Z,13Z,16Z)); enzyme: Cardiolipin synthase (CMP-forming) (Crls1)

Linked pathways:
Glycolysis via Dihydroxyacetone phosphate

Proteins:
Phosphatidate cytidylyltransferase (Cds2, G3V8W2); Phosphatidylglycerophosphatase and protein-tyrosine phosphatase 1 (Ptpmt1, G3V7B6); CDP-diacylglycerol--glycerol-3-phosphate 3-phosphatidyltransferase (Pgs1, D4A5W8); Cardiolipin synthase (CMP-forming) (Crls1, Q5U2V5); Glycerol-3-phosphate dehydrogenase [NAD(+)] (Gpd1l, D3ZAP9); Glycerol-3-phosphate acyltransferase 2, mitochondrial (Gpat2, D3ZI76); 1-acylglycerol-3-phosphate O-acyltransferase 1

Metabolites:
CDP-DG(16:1(9Z)/22:5(4Z,7Z,10Z,13Z,16Z)); CDP-DG(22:5(7Z,10Z,13Z,16Z,19Z)/22:5(4Z,7Z,10Z,13Z,16Z)); CL(16:1(9Z)/22:5(4Z,7Z,10Z,13Z,16Z)/22:5(7Z,10Z,13Z,16Z,19Z)/22:5(4Z,7Z,10Z,13Z,16Z)); Coenzyme A; Cytidine monophosphate; Cytidine triphosphate; Dihydroxyacetone phosphate; Glycerol 3-phosphate; Hydrogen Ion; LPA(16:1(9Z)/0:0); NAD; NADH; Osbondoyl-CoA; PA(16:1(9Z)/22:5(4Z,7Z,10Z,13Z,16Z)); PG(16:1(9Z)/22:5(4Z,7Z,10Z,13Z,16Z)); PGP(16:1(9Z)/22:5(4Z,7Z,10Z,13Z,16Z)); Palmitoleyl-CoA; Phosphate; Pyrophosphate; Water